# Cardiolipin Biosynthesis CL(a-15:0/18:0/i-21:0/23:0) (SMP0239862)

Organism: Homo sapiens
Category: Metabolite Pathway / Metabolic

## Description
Cardiolipin (CL) is an important component of the inner mitochondrial membrane where it constitutes about 20% of the total lipid composition. It is essential for the optimal function of numerous enzymes that are involved in mitochondrial energy metabolism (Wikipedia). Cardiolipin biosynthesis occurs mainly in the mitochondria, but there also exists an alternative synthesis route for CDP-diacylglycerol that takes place in the endoplasmic reticulum. This second route may supplement this pathway. All membrane-localized enzymes are coloured dark green in the image. First, dihydroxyacetone phosphate (or glycerone phosphate) from glycolysis is used by the cytosolic enzyme glycerol-3-phosphate dehydrogenase [NAD(+)] to synthesize sn-glycerol 3-phosphate. Second, the mitochondrial outer membrane enzyme glycerol-3-phosphate acyltransferase esterifies an acyl-group to the sn-1 position of sn-glycerol 3-phosphate to form 1-acyl-sn-glycerol 3-phosphate (lysophosphatidic acid or LPA). Third, the enzyme 1-acyl-sn-glycerol-3-phosphate acyltransferase converts LPA into phosphatidic acid (PA or 1,2-diacyl-sn-glycerol 3-phosphate) by esterifying an acyl-group to the sn-2 position of the glycerol backbone. PA is then transferred to the inner mitochondrial membrane to continue cardiolipin synthesis. Fourth, magnesium-dependent phosphatidate cytidylyltransferase catalyzes the conversion of PA into CDP-diacylglycerol. Fifth, CDP-diacylglycerol--glycerol-3-phosphate 3-phosphatidyltransferase synthesizes phosphatidylglycerophosphate (PGP). Sixth, phosphatidylglycerophosphatase and protein-tyrosine phosphatase dephosphorylates PGP to form phosphatidylglycerol (PG). Last, cardiolipin synthase catalyzes the synthesis of cardiolipin by transferring a phosphatidyl group from a second CDP-diacylglycerol to PG. It requires a divalent metal cation cofactor.

## Proteins
Glycerol-3-phosphate dehydrogenase [NAD(+)], cytoplasmic (GPD1, P21695); 1-Acyl-sn-glycerol-3-phosphate acyltransferase epsilon (AGPAT5, Q9NUQ2); Phosphatidate cytidylyltransferase 2 (CDS2, O95674); CDP-diacylglycerol--glycerol-3-phosphate 3-phosphatidyltransferase, mitochondrial (PGS1, Q32NB8); Phosphatidylglycerophosphatase and protein-tyrosine phosphatase 1 (PTPMT1, Q8WUK0); Cardiolipin synthase (CRLS1, Q9UJA2); Glycerol-3-phosphate acyltransferase

## Genes in the diagram
GPAM

## Metabolites
Anteisopentadecanoyl-CoA; Coenzyme A; Cytidine monophosphate; Cytidine triphosphate; Dihydroxyacetone phosphate; Glycerol 3-phosphate; Hydrogen Ion; NAD; NADH; PG(16:0/16:0); Phosphate; Pyrophosphate; Stearoyl-CoA; Water

## Reactions among these elements
1. Dihydroxyacetone phosphate + NADH => Glycerol 3-phosphate + NAD; enzyme: Glycerol-3-phosphate dehydrogenase [NAD(+)], cytoplasmic (GPD1)

## References
PMID 16678169, PMID 21173190, PMID 22409430, PMID 18238778, PMID 16460752, PMID 24549054, PMID 7772607, PMID 14702039, PMID 17974005